type I lipoteichoic acid biosynthesis (S. aureus) in an organism or community that the file does not name
Subsystem of Mergem of draft translated to metanetx (mergem v1.1.0) (natJimenez/eukaryo_methods), a genome-scale metabolic model of an organism or community that the file does not name. It holds 5 reactions and 17 genes.
The model file names no subsystems; reactions are grouped by the subsystem or pathway that their identifiers have in BiGG, VMH, KEGG or MetaCyc, so a group may be only a fragment of its pathway.

- ATP + a 1,2-diacyl-sn-glycerol → H+ + a 1,2-diacyl-sn-glycerol 3-phosphate + ADP in the cytosol. diacylglycerol kinase, encoded by gp_EGW__ONE____TWO____FIVE____TWO____FIVE______FOUR____SIX______ONE__ or gp_EGW__ZERO____SEVEN____NINE____EIGHT____SIX______FOUR____SIX______ONE__ or gp_EGV__NINE____FIVE____NINE____ONE____SEVEN______FOUR____SIX______ONE__ or gp_EGV__NINE____SIX____SIX____FOUR____THREE______FOUR____SIX______ONE__ or gp_EGW__ZERO____TWO____FOUR____NINE____FOUR______FOUR____SIX______ONE__ or gp_EGV__NINE____TWO____FOUR____SIX____NINE______FOUR____SIX______ONE__ or gp_EGW__ZERO____THREE____NINE____TWO____FOUR______FOUR____SIX______ONE__ or gp_EGV__NINE____NINE____FIVE____SEVEN____TWO______FOUR____SIX______ONE__ or gp_EGV__NINE____NINE____FIVE____SEVEN____ONE______FOUR____SIX______ONE__ or gp_EGW__ZERO____FOUR____SIX____NINE____ONE______FOUR____SIX______ONE__ or gp_EGV__NINE____SIX____NINE____FIVE____FIVE______FOUR____SIX______ONE__.
- CTP + a 1,2-diacyl-sn-glycerol 3-phosphate + H+ → a CDP-diacylglycerol + diphosphate in the cytosol. CTP:phosphatidate cytidyltransferase, encoded by gp_EGW__ZERO____TWO____FOUR____SEVEN____TWO______FOUR____SIX______ONE__ or gp_EGV__NINE____FIVE____ONE____ONE____FIVE______FOUR____SIX______ONE__ or gp_EGV__NINE____TWO____FOUR____ZERO____TWO______FOUR____SIX______ONE__.
- a CDP-diacylglycerol + sn-glycerol 3-phosphate → H+ + CMP + 1-(3-sn-phosphatidyl)-sn-glycerol 3-phosphate in the cytosol. CDP-diacylglycerol—glycerol-3-phosphate 3-phosphatidyltransferase, encoded by gp_EGV__NINE____SEVEN____EIGHT____EIGHT____FOUR______FOUR____SIX______ONE__.
- H2O + 1-(3-sn-phosphatidyl)-sn-glycerol 3-phosphate → an L-1-phosphatidyl-sn-glycerol + phosphate in the cytosol. phosphatidylglycerophosphatase, encoded by gp_EGW__ZERO____THREE____NINE____FIVE____ONE______FOUR____SIX______ONE__.
- α-D-glucopyranose 1-phosphate + UTP + H+ ⇌ UDP-α-D-glucose + diphosphate in the cytosol. UTP—glucose-1-phosphate uridylyltransferase, encoded by gp_EGW__ZERO____ZERO____THREE____FIVE____SEVEN______FOUR____SIX______ONE__.

Genes: gp_EGW__ZERO____TWO____FOUR____SEVEN____TWO______FOUR____SIX______ONE__, gp_EGV__NINE____FIVE____ONE____ONE____FIVE______FOUR____SIX______ONE__, gp_EGV__NINE____TWO____FOUR____ZERO____TWO______FOUR____SIX______ONE__, gp_EGW__ONE____TWO____FIVE____TWO____FIVE______FOUR____SIX______ONE__, gp_EGW__ZERO____SEVEN____NINE____EIGHT____SIX______FOUR____SIX______ONE__, gp_EGV__NINE____FIVE____NINE____ONE____SEVEN______FOUR____SIX______ONE__, gp_EGV__NINE____SIX____SIX____FOUR____THREE______FOUR____SIX______ONE__, gp_EGW__ZERO____TWO____FOUR____NINE____FOUR______FOUR____SIX______ONE__, gp_EGV__NINE____TWO____FOUR____SIX____NINE______FOUR____SIX______ONE__, gp_EGW__ZERO____THREE____NINE____TWO____FOUR______FOUR____SIX______ONE__, gp_EGV__NINE____NINE____FIVE____SEVEN____TWO______FOUR____SIX______ONE__, gp_EGV__NINE____NINE____FIVE____SEVEN____ONE______FOUR____SIX______ONE__, gp_EGW__ZERO____FOUR____SIX____NINE____ONE______FOUR____SIX______ONE__, gp_EGV__NINE____SIX____NINE____FIVE____FIVE______FOUR____SIX______ONE__, gp_EGW__ZERO____ZERO____THREE____FIVE____SEVEN______FOUR____SIX______ONE__, gp_EGW__ZERO____THREE____NINE____FIVE____ONE______FOUR____SIX______ONE__, gp_EGV__NINE____SEVEN____EIGHT____EIGHT____FOUR______FOUR____SIX______ONE__